Other Amino Acid Metabolism in an organism or community that the file does not name
Subsystem of A3R12 (sirno/niche_expansion_data), a genome-scale metabolic model of an organism or community that the file does not name. It holds 3 reactions and 7 genes.
The model file names no subsystems; reactions are grouped by the subsystem or pathway that their identifiers have in BiGG, VMH, KEGG or MetaCyc, so a group may be only a fragment of its pathway.

1. Choline dehydrogenase, EC 1.1.1.1
   Choline + Nicotinamide adenine dinucleotide => Betaine aldehyde + H+ + Nicotinamide adenine dinucleotide - reduced  (cytosol)
   Genes: SEED_fig_6666666_304701_peg_1909 or SEED_fig_6666666_304701_peg_278 or SEED_fig_6666666_304701_peg_2839

2. D amino acid oxidase, EC 1.4.3.3
   D-Alanine + H2O + O2 => Hydrogen peroxide + Ammonium + Pyruvate  (cytosol)
   Genes: SEED_fig_6666666_304701_peg_2533

3. G glutamyltransferase, EC 2.3.2.2
   L-Alanine + Reduced glutathione => Cys-Gly + 5 L Glutamyl L alanine  (cytosol)
   Genes: SEED_fig_6666666_304701_peg_2881 or (SEED_fig_6666666_304701_peg_2496 and SEED_fig_6666666_304701_peg_3323)